iRC1080-Chapman3 (JamesOrr270/computational_approaches_to_biology): Ascorbate and aldarate metabolism
Organism: an organism or community that the file does not name
3 reactions and 4 genes.

reaction | equation | compartment | EC | gene rule | PMID
UDP-glucuronate glucuronohydrolase | H2O + UDP-D-glucuronate => D-Glucuronate + H+ + UDP | cytosol | - | CRv4_Au5.s7.g13886.t1 or CRv4_Au5.s7.g13891.t1 | -
L-ascorbate:oxygen oxidoreductase | 2 Ascorbate + O2 => 2 Dehydroascorbate + 2 H2O | thylakoid Lumen | 1.10.3.3 | CRv4_Au5.s1.g1600.t1 | -
glutathione:dehydroascorbate oxidoreductase | Dehydroascorbate + 2 Reduced glutathione => Ascorbate + Oxidized glutathione | thylakoid Lumen | 1.8.5.1 | CRv4_Au5.s10.g774.t1 | -

Genes: CRv4_Au5.s1.g1600.t1, CRv4_Au5.s10.g774.t1, CRv4_Au5.s7.g13886.t1, CRv4_Au5.s7.g13891.t1